Organism: Homo sapiens
Category: Metabolic

Summary:
A triglyceride (TG, triacylglycerol, TAG, or triacylglyceride) is an ester derived from glycerol and three fatty acids. Triglycerides are the main constituents of body fat in humans and other animals, as well as vegetable fat. They are also present in the blood to enable the bidirectional transference of adipose fat and blood glucose from the liver, and are a major component of human skin oils. (Wikipedia) De novo biosynthesis of triglycerides is also known as the phosphatidic acid pathway, and it is mainly associated with the liver and adipose tissue. All membrane-localized enzymes are coloured dark green in the image. First, dihydroxyacetone phosphate (or glycerone phosphate) from glycolysis is used by the cytosolic enzyme glycerol-3-phosphate dehydrogenase [NAD(+)] to synthesize sn-glycerol 3-phosphate. Second, the mitochondrial outer membrane enzyme glycerol-3-phosphate acyltransferase esterifies an acyl-group to the sn-1 position of sn-glycerol 3-phosphate to form 1-acyl-sn-glycerol 3-phosphate (lysophosphatidic acid or LPA). The next three steps are localized to the endoplasmic reticulum membrane. The enzyme 1-acyl-sn-glycerol-3-phosphate acyltransferase converts LPA into phosphatidic acid (1,2-diacyl-sn-glycerol 3-phosphate) by esterifying an acyl-group to the sn-2 position of the glycerol backbone. Next, magnesium-dependent phosphatidate phosphatase catalyzes the conversion of phosphatidic acid into diacylglycerol. Last, the enzyme diacylglycerol O-acyltransferase synthesizes triacylglycerol from diacylglycerol and a fatty acyl-CoA.

Steps:
1. NADH + Dihydroxyacetone phosphate + Hydrogen Ion => NAD + Glycerol 3-phosphate; enzyme: Glycerol-3-phosphate dehydrogenase [NAD(+)], cytoplasmic (GPD1)
2. Anteisoheneicosanoyl-CoA + Glycerol 3-phosphate => Coenzyme A + LPA(a-21:0/0:0); enzyme: Glycerol-3-phosphate acyltransferase 1, mitochondrial (GPAM)
3. Isoheneicosanoyl-CoA + LPA(a-21:0/0:0) => Coenzyme A + PA(a-21:0/i-21:0); enzyme: 1-acyl-sn-glycerol-3-phosphate acyltransferase alpha (AGPAT1)
4. Water + PA(a-21:0/i-21:0) => DG(a-21:0/i-21:0/0:0) + Phosphate; enzyme: Phosphatidate phosphatase LPIN1 (LPIN1)
5. DG(a-21:0/i-21:0/0:0) + Isooctadecanoyl-CoA => Coenzyme A + TG(a-21:0/i-21:0/i-18:0); enzyme: Diacylglycerol O-acyltransferase 1 (DGAT1)

Linked pathways:
Glycolysis via Dihydroxyacetone phosphate

Proteins:
Glycerol-3-phosphate acyltransferase 1, mitochondrial (GPAM, Q9HCL2); Glycerol-3-phosphate dehydrogenase [NAD(+)], cytoplasmic (GPD1, P21695); 1-acyl-sn-glycerol-3-phosphate acyltransferase alpha (AGPAT1, Q99943); Diacylglycerol O-acyltransferase 1 (DGAT1, O75907); Phosphatidate phosphatase LPIN1 (LPIN1, Q14693)

Metabolites:
Anteisoheneicosanoyl-CoA; Coenzyme A; DG(a-21:0/i-21:0/0:0); Dihydroxyacetone phosphate; Glycerol 3-phosphate; Hydrogen Ion; Isoheneicosanoyl-CoA; Isooctadecanoyl-CoA; LPA(a-21:0/0:0); NAD; NADH; PA(a-21:0/i-21:0); Phosphate; TG(a-21:0/i-21:0/i-18:0); Water

References:
PMID 18238778, PMID 21873652, PMID 16214399, PMID 8944226, PMID 24549054, PMID 7772607, PMID 14702039, PMID 17974005

Pathway: De Novo Triacylglycerol Biosynthesis TG(a-21:0/i-21:0/i-18:0) (SMP0038671, PW039575)